# Metabolic pathways - Triticum urartu (red wild einkorn wheat) (part 14 of 14)
KEGG pathway tua01100
Organism: Triticum urartu (red wild einkorn wheat) (Eukaryotes > Plants > Monocots > Grass family)
Derived from the reference map by orthology, which does not show that the pathway is active here.

Further reactions
1-Phosphatidyl-1D-myo-inositol 3,5-bisphosphate <=> 1-Phosphatidyl-1D-myo-inositol 3-phosphate. ATP + 1-Phosphatidyl-1D-myo-inositol 3-phosphate <=> ADP + 1-Phosphatidyl-1D-myo-inositol 3,5-bisphosphate (R05802, EC 2.7.1.150). Catalysed by 1-phosphatidylinositol-3-phosphate 5-kinase: 125509296, 125519006, 125520364, 125525374, 125536470, 125540478, 125551410.
L-Allothreonine <=> Glycine. L-Allothreonine <=> Glycine + Acetaldehyde (R06171, EC 4.1.2.48). Catalysed by threonine aldolase: 125511460, 125533880, 125539149, 125539150.
Kaempferol <=> Quercetin. Kaempferol + [Reduced NADPH---hemoprotein reductase] + Oxygen <=> Quercetin + [Oxidized NADPH---hemoprotein reductase] + H2O (R06538, EC 1.14.14.82). Catalysed by flavonoid 3'-monooxygenase: 125518733, 125526476, 125532439.
(-)-Epicatechin <=> Cyanidin. (-)-Epicatechin + 2 NADP+ <=> Cyanidin + 2 NADPH + H+ (R06542, EC 1.3.1.77). Catalysed by anthocyanidin reductase: 125527806, 125527807, 125527876, 125527877, 125528738, 125530497, 125533915, 125534183, 125534191, 125534196, 125534197, 125534569, 125539841, 125539842, 125539844, 125539845, 125546262.
Cyanidin <=> Leucocyanidin. Cyanidin + Succinate + CO2 + 2 H2O <=> Leucocyanidin + 2-Oxoglutarate + Oxygen + H+ (R05036, EC 1.14.20.4). Catalysed by anthocyanidin synthase: 125516214.
Leucocyanidin <=> Taxifolin. Leucocyanidin + NADP+ <=> Taxifolin + NADPH + H+ (R03636, EC 1.1.1.219). Catalysed by bifunctional dihydroflavonol 4-reductase/flavanone 4-reductase: DFR.
Leucocyanidin <=> Taxifolin. Leucocyanidin + 2-Oxoglutarate + Oxygen <=> Taxifolin + Succinate + CO2 + H2O (R05723, EC 1.14.20.4). Catalysed by anthocyanidin synthase: 125516214.
1-(1-Alkenyl)-sn-glycero-3-phosphoethanolamine <=> O-1-Alk-1-enyl-2-acyl-sn-glycero-3-phosphoethanolamine. O-1-Alk-1-enyl-2-acyl-sn-glycero-3-phosphoethanolamine + H2O <=> 1-(1-Alkenyl)-sn-glycero-3-phosphoethanolamine + Carboxylate (R07379, EC 3.1.1.4). Catalysed by secretory phospholipase A2: LOC147974568; TAG lipase / steryl ester hydrolase / phospholipase A2 / LPA acyltransferase: 125511091, 125527939, 125544852.
3-Dehydroteasterone <=> Teasterone. Teasterone <=> 3-Dehydroteasterone (R07444, EC 1.14.-.-). Catalysed by steroid 3-oxidase: 125527162, 125542883.
Cathasterone <=> 6-Oxocampestanol. 6-Oxocampestanol + Oxygen + NADPH <=> Cathasterone + NADP+ + H2O (R07430, EC 1.14.13.-). Catalysed by steroid 22S-hydroxylase: 125549501, 125552395.
Campestanol <=> 6-Deoxocathasterone. Campestanol + Oxygen + [Reduced NADPH---hemoprotein reductase] <=> 6-Deoxocathasterone + [Oxidized NADPH---hemoprotein reductase] + H2O (R07454, EC 1.14.14.178). Catalysed by steroid 22S-hydroxylase: 125549501, 125552395; steroid 22S-hydroxylase: CYP724A1.
Typhasterol <=> Castasterone. Typhasterol + NADPH + H+ + Oxygen <=> Castasterone + NADP+ + H2O (R07470, EC 1.14.-.-). Catalysed by typhasterol/6-deoxotyphasterol 2alpha-hydroxylase: 125509327, 125509328, 125518131, 125534689, 125539525.
4-Fluoromuconolactone <=> 2-Maleylacetate. 4-Fluoromuconolactone + H2O <=> 2-Maleylacetate + Hydrofluoric acid (R08121, EC 3.1.1.45). Catalysed by carboxymethylenebutenolidase: 125519552, 125534763, 125542833, 125552174.
N-Acetyl-D-galactosamine <=> N-Acetyl-alpha-D-galactosamine 1-phosphate. N-Acetyl-D-galactosamine + ATP <=> N-Acetyl-alpha-D-galactosamine 1-phosphate + ADP (R08967, EC 2.7.1.157). Catalysed by N-acetylgalactosamine kinase: GALK (125552979).
7(1)-Hydroxychlorophyll a <=> Chlorophyll b. 7(1)-Hydroxychlorophyll a + NAD+ <=> Chlorophyll b + NADH + H+ (R09069, EC 1.1.1.294). Catalysed by chlorophyll(ide) b reductase: NYC1, 125550194, 125550459.
Chlorophyll b <=> Chlorophyllide b. Chlorophyllide b + Phytyl diphosphate <=> Chlorophyll b + Diphosphate (R09067, EC 2.5.1.62). Catalysed by chlorophyll/bacteriochlorophyll a synthase: G4.
Chlorophyll b <=> Chlorophyllide b. Chlorophyll b + H2O <=> Chlorophyllide b + Phytol (R09068, EC 3.1.1.14). Catalysed by chlorophyllase: LOC125515469, LOC125529299, LOC125542870.
7(1)-Hydroxychlorophyll a <=> Chlorophyll b. 7(1)-Hydroxychlorophyll a + NADP+ <=> Chlorophyll b + NADPH + H+ (R09070, EC 1.1.1.294). Catalysed by chlorophyll(ide) b reductase: NYC1, 125550194, 125550459.
7(1)-Hydroxychlorophyll a <=> Chlorophyll a. 7(1)-Hydroxychlorophyll a + 2 Reduced ferredoxin + 2 H+ <=> Chlorophyll a + 2 Oxidized ferredoxin + H2O (R09071, EC 1.17.7.2). Catalysed by 7-hydroxymethyl chlorophyll a reductase: HCAR (125516026).
Links Long-chain acyl-CoA and CoA. Long-chain acyl-CoA + H2O <=> Long-chain fatty acid + CoA (R09450, EC 3.1.2.2). Catalysed by acyl-coenzyme A thioesterase 1/2/4: 125539372.
Leukotriene C4 <=> Leukotriene D4. Leukotriene C4 + H2O <=> Leukotriene D4 + L-Glutamate (R09875, EC 3.4.19.14). Catalysed by gamma-glutamyltranspeptidase / glutathione hydrolase / leukotriene-C4 hydrolase: 125542669.
Linamarin <=> Acetone cyanohydrin. Linamarin + H2O <=> Acetone cyanohydrin + beta-D-Glucose (R10040, EC 3.2.1.21). Catalysed by beta-glucosidase: LOC125509768, 125509774, LOC125509999, LOC125510002, LOC125510619, LOC125519523, 125519601, LOC125519850, LOC125521421, LOC125522028, LOC125522552, 125522648, LOC125528364, 125530822, 125530823, LOC125534587, LOC125535564, LOC125538702, LOC125538703, LOC125540120, LOC125540121, 125540421, LOC125543536, LOC125545133, BGLU42, LOC125545854, LOC125545855, LOC125545857, LOC125545858, LOC125552499, LOC125552510; beta-glucosidase: 125510617, 125510618, 125531234, 125541460, 125544924, 125544938, 125548271; beta-glucosidase: 125524825, 125531158, 125535217, 125535900, 125539180, 125544391, 125547483, 125550356, 125550357.
Very-long-chain (3R)-3-hydroxyacyl-CoA <=> Very-long-chain 3-oxoacyl-CoA. Very-long-chain (3R)-3-hydroxyacyl-CoA + NADP+ <=> Very-long-chain 3-oxoacyl-CoA + NADPH + H+ (R10826, EC 1.1.1.330). Catalysed by 17beta-estradiol 17-dehydrogenase / very-long-chain 3-oxoacyl-CoA reductase: 125507136, 125513367, 125521408, 125523668, 125524540, 125530853, 125533657, 125533658, 125534205, 125553974.
Very-long-chain (3R)-3-hydroxyacyl-CoA <=> Very-long-chain trans-2,3-dehydroacyl-CoA. Very-long-chain (3R)-3-hydroxyacyl-CoA <=> Very-long-chain trans-2,3-dehydroacyl-CoA + H2O (R10827, EC 4.2.1.134). Catalysed by very-long-chain (3R)-3-hydroxyacyl-CoA dehydratase: 125520823, 125527398, 125528804, 125530533, 125542660, 125546370.
1-Phosphatidyl-1D-myo-inositol 3,5-bisphosphate <=> 1-Phosphatidyl-1D-myo-inositol 5-phosphate. 1-Phosphatidyl-1D-myo-inositol 3,5-bisphosphate + H2O <=> 1-Phosphatidyl-1D-myo-inositol 5-phosphate + Orthophosphate (R10928, EC 3.1.3.95). Catalysed by myotubularin-related protein 1/2: 125520919.
(S)-2-Aminobutanoate <=> 2-Oxobutanoate. (S)-2-Aminobutanoate + 2-Oxoglutarate <=> 2-Oxobutanoate + L-Glutamate (R10991, EC 2.6.1.42). Catalysed by branched-chain amino acid aminotransferase: 125511504, 125512854, 125528673, 125539362, 125552433.
(S)-2-Aminobutanoate <=> 2-Oxobutanoate. L-Alanine + 2-Oxobutanoate <=> Pyruvate + (S)-2-Aminobutanoate (R10992, EC 2.6.1.44). Catalysed by alanine-glyoxylate transaminase / (R)-3-amino-2-methylpropionate-pyruvate transaminase: 125521511, 125552355, 125552826, AGT2, 125553863.
(S)-2-Aminobutanoate <=> gamma-L-Glutamyl-L-2-aminobutyrate. ATP + L-Glutamate + (S)-2-Aminobutanoate <=> ADP + Orthophosphate + gamma-L-Glutamyl-L-2-aminobutyrate (R10993, EC 6.3.2.2). Catalysed by glutamate---cysteine ligase: GSH1.
gamma-L-Glutamyl-L-2-aminobutyrate <=> Ophthalmate. ATP + gamma-L-Glutamyl-L-2-aminobutyrate + Glycine <=> ADP + Orthophosphate + Ophthalmate (R10994, EC 6.3.2.3). Catalysed by glutathione synthase: 125508277, 125516129, 125516151, 125522340.
1-Phosphatidyl-1D-myo-inositol 3,5-bisphosphate <=> 1-Phosphatidyl-1D-myo-inositol 3-phosphate. 1-Phosphatidyl-1D-myo-inositol 3,5-bisphosphate + H2O <=> 1-Phosphatidyl-1D-myo-inositol 3-phosphate + Orthophosphate (R12124, EC 3.1.3.-). Catalysed by phosphatidylinositol 3,5-bisphosphate 5-phosphatase: 125508659, 125515015, ATSAC1 (125525931), 125529687.
Polyprenol <=> Dolichol. Dolichol + NADP+ <=> Polyprenol + NADPH + H+ (R12299, EC 1.3.1.94). Catalysed by 3-oxo-5-alpha-steroid 4-dehydrogenase 3 / polyprenol reductase: 125539309.
Dolichol <=> Dolichyl phosphate. CTP + Dolichol <=> CDP + Dolichyl phosphate (R01018, EC 2.7.1.108). Catalysed by dolichol kinase: 125514146, 125516589.
Dolichal <=> ditrans,polycis-Polyprenal. Dolichal + NADP+ <=> ditrans,polycis-Polyprenal + NADPH + H+ (R13444, EC 1.3.1.94). Catalysed by 3-oxo-5-alpha-steroid 4-dehydrogenase 3 / polyprenol reductase: 125539309.
Daidzin <=> Daidzein. Daidzin + H2O <=> Daidzein + beta-D-Glucose (R13051, EC 3.2.1.21). Catalysed by beta-glucosidase: 125510617, 125510618, 125531234, 125541460, 125544924, 125544938, 125548271; beta-glucosidase: 125524825, 125531158, 125535217, 125535900, 125539180, 125544391, 125547483, 125550356, 125550357.
Acyl-[acyl-carrier protein] + Malonyl-[acyl-carrier protein] <=> 3-Oxoacyl-[acyl-carrier protein] + CO2 + Acyl-carrier protein (R02768, EC 2.3.1.179). Catalysed by 3-oxoacyl-[acyl-carrier-protein] synthase II: 125512163, 125521150, 125536300, 125538404, 125541088, 125541089, 125551257.

Other genes on the map
125513439: cytochrome b-c1 complex subunit Rieske, mitochondrial-like [K00411; EC 7.1.1.8]
125537942: cytochrome b-c1 complex subunit Rieske, mitochondrial [K00411; EC 7.1.1.8]
125527183: cytochrome b-c1 complex subunit 7-like [K00417]
125517276: ubiquinol-cytochrome c reductase subunit 9 [K00419]
125506759: LOW QUALITY PROTEIN: plasma membrane ATPase 1-like [K01535; EC 7.1.2.1]
125506811: plasma membrane ATPase 1-like [K01535; EC 7.1.2.1]
125511602: plasma membrane ATPase 1-like [K01535; EC 7.1.2.1]
125511614: plasma membrane ATPase 1-like [K01535; EC 7.1.2.1]
125512820: ATPase 8, plasma membrane-type-like [K01535; EC 7.1.2.1]
125520268: ATPase 6, plasma membrane-type-like [K01535; EC 7.1.2.1]
125523014: plasma membrane ATPase-like [K01535; EC 7.1.2.1]
125529160: plasma membrane ATPase-like [K01535; EC 7.1.2.1]
125538844: ATPase 10, plasma membrane-type-like isoform X1 [K01535; EC 7.1.2.1]
125539966: plasma membrane ATPase isoform X1 [K01535; EC 7.1.2.1]
125550287: plasma membrane ATPase 1-like isoform X1 [K01535; EC 7.1.2.1]
125550290: plasma membrane ATPase 1-like isoform X1 [K01535; EC 7.1.2.1]
125518615: F-type H+-transporting ATPase subunit a [K02108]
125518616: F-type H+-transporting ATPase subunit a [K02108]
atpI (16792967): ATP synthase CF0 subunit IV [K02108]
PDE334 (125552114): F-type H+-transporting ATPase subunit b [K02109]
125552122: F-type H+-transporting ATPase subunit b [K02109]
atpF (16792949): ATP synthase CF0 subunit I [K02109]
atpH (16792925): ATP synthase CF0 subunit III [K02110]
125521792: LOW QUALITY PROTEIN: ATP synthase subunit alpha, chloroplastic-like [K02111; EC 7.1.2.2, 7.2.2.1]
125527891: ATP synthase subunit alpha, chloroplastic-like [K02111; EC 7.1.2.2, 7.2.2.1]
125528161: ATP synthase subunit alpha, chloroplastic-like [K02111; EC 7.1.2.2, 7.2.2.1]
atpA (16792951): ATP synthase CF1 alpha subunit [K02111; EC 7.1.2.2, 7.2.2.1]
125529642: ATP synthase subunit beta, chloroplastic [K02112; EC 7.1.2.2, 7.2.2.1]
125530150: ATP synthase subunit beta, chloroplastic-like [K02112; EC 7.1.2.2, 7.2.2.1]
125535089: ATP synthase subunit beta, chloroplastic-like [K02112; EC 7.1.2.2, 7.2.2.1]
125542919: ATP synthase subunit beta, chloroplastic-like [K02112; EC 7.1.2.2, 7.2.2.1]
125543019: ATP synthase subunit beta, chloroplastic-like [K02112; EC 7.1.2.2, 7.2.2.1]
125546933: ATP synthase subunit beta, chloroplastic-like [K02112; EC 7.1.2.2, 7.2.2.1]
atpB (16792944): ATP synthase CF1 beta subunit [K02112; EC 7.1.2.2, 7.2.2.1]
atpE (16792886): ATP synthase CF1 epsilon subunit [K02114]
ATPC1 (125536729): F-type H+-transporting ATPase subunit gamma [K02115]
125508089: ATP synthase subunit a-like [K02126]
125519533: ATP synthase subunit a-like [K02126]
125524096: ATP synthase subunit a-like [K02126]
125524729: ATP synthase subunit a-like [K02126]
125531432: ATP synthase subunit a-like [K02126]
125553662: ATP synthase subunit a-like [K02126]
125524643: ATP synthase subunit 9, mitochondrial-like [K02128]
125526033: ATP synthase subunit 9, mitochondrial [K02128]
125532216: ATP synthase subunit 9, mitochondrial-like [K02128]
125551652: ATP synthase subunit 9, mitochondrial-like [K02128]
125525981: LOW QUALITY PROTEIN: ATP synthase subunit alpha, mitochondrial-like [K02132]
LOC125530336 (125530336): ATP synthase subunit beta, mitochondrial-like [K02133; EC 7.1.2.2]
LOC125544525 (125544525): ATP synthase subunit beta, mitochondrial [K02133; EC 7.1.2.2]
LOC125536845 (125536845): F-type H+-transporting ATPase subunit delta [K02134]
125544820: ATP synthase subunit epsilon, mitochondrial [K02135]
ATP3 (125555439): F-type H+-transporting ATPase subunit gamma [K02136]
ATP5 (125514311): F-type H+-transporting ATPase subunit O [K02137]
ATPQ (125538024): F-type H+-transporting ATPase subunit d [K02138]
125536718: V-type H+-transporting ATPase subunit H [K02144]
VHA-A (125525656): V-type proton ATPase catalytic subunit A [K02145; EC 7.1.2.2]
125544054: V-type H+-transporting ATPase subunit d [K02146]
125544403: V-type H+-transporting ATPase subunit B [K02147]
125544404: V-type H+-transporting ATPase subunit B [K02147]
125507945: V-type H+-transporting ATPase subunit C [K02148]
125525329: V-type H+-transporting ATPase subunit C [K02148]
125527786: V-type H+-transporting ATPase subunit C [K02148]
125535845: V-type H+-transporting ATPase subunit C [K02148]
125515983: V-type H+-transporting ATPase subunit D [K02149]
125540189: V-type H+-transporting ATPase subunit D [K02149]
LOC125521290 (125521290): V-type H+-transporting ATPase subunit E [K02150]
LOC125536379 (125536379): V-type H+-transporting ATPase subunit E [K02150]
LOC125543286 (125543286): V-type H+-transporting ATPase subunit E [K02150]
LOC125544267 (125544267): V-type H+-transporting ATPase subunit E [K02150]
125543968: V-type H+-transporting ATPase subunit F [K02151]
125539588: V-type H+-transporting ATPase subunit G [K02152]
125523302: V-type H+-transporting ATPase subunit e [K02153]
VHA-A1 (125531136): V-type H+-transporting ATPase subunit a [K02154]
125539910: V-type H+-transporting ATPase subunit a [K02154]
125552275: V-type H+-transporting ATPase subunit a [K02154]
125508344: V-type H+-transporting ATPase 16kDa proteolipid subunit [K02155]
125542731: V-type H+-transporting ATPase 16kDa proteolipid subunit [K02155]
125550958: V-type H+-transporting ATPase 16kDa proteolipid subunit [K02155]
125550410: cytochrome c oxidase assembly protein COX11, mitochondrial [K02258]
125509445: cytochrome c oxidase copper chaperone 1-like [K02260]
125515092: cytochrome c oxidase copper chaperone 1-like [K02260]
125516829: cytochrome c oxidase copper chaperone 2-like [K02260]
125528888: cytochrome c oxidase subunit 2-like [K02261]
125535802: cytochrome c oxidase subunit 2 [K02261]
125537455: cytochrome c oxidase subunit 2-like [K02261]
125546035: cytochrome c oxidase subunit 2-like [K02261]
125552321: cytochrome c oxidase subunit 2 [K02261]
125524444: cytochrome c oxidase subunit 3 [K02262]
125529556: cytochrome c oxidase subunit 3-like [K02262]
125536227: cytochrome c oxidase subunit 3 [K02262]
125536228: cytochrome c oxidase subunit 3 [K02262]
125544848: cytochrome c oxidase subunit 3 [K02262]
125553979: cytochrome c oxidase subunit 3-like [K02262]
125555622: cytochrome c oxidase subunit 3 [K02262]
125544024: cytochrome c oxidase subunit 5b [K02265]
petA (16792892): cytochrome f [K02634]
petB (16792946): cytochrome b6 [K02635]
125529866: plastocyanin [K02638]
125519989: ferredoxin [K02639]
125520031: ferredoxin [K02639]
125522294: ferredoxin [K02639]
125538034: ferredoxin [K02639]
125548854: ferredoxin [K02639]
FDC2 (125550267): ferredoxin [K02639]
125550276: ferredoxin [K02639]
125551556: ferredoxin [K02639]
125553041: ferredoxin [K02639]
125554349: ferredoxin [K02639]
125510835: ferredoxin--NADP reductase, root isozyme, chloroplastic-like [K02641; EC 1.18.1.2]
125512950: ferredoxin--NADP reductase, leaf isozyme 2, chloroplastic-like [K02641; EC 1.18.1.2]
125525924: ferredoxin--NADP reductase, leaf isozyme 1, chloroplastic-like [K02641; EC 1.18.1.2]
125530143: ferredoxin--NADP reductase, embryo isozyme, chloroplastic isoform X1 [K02641; EC 1.18.1.2]
125537431: ferredoxin--NADP reductase, embryo isozyme, chloroplastic-like [K02641; EC 1.18.1.2]
125511019: photosystem I subunit II [K02692]
125511220: photosystem I subunit IV [K02693]
PSAF (125510781): photosystem I subunit III [K02694]
125528800: photosystem I subunit VI [K02695]
PSAK (125537432): photosystem I subunit X [K02698]
PSAL (125542480): photosystem I subunit XI [K02699]
PSAN (125535792): photosystem I subunit PsaN [K02701]
psbB (16792936): photosystem II 47 kDa protein [K02704]
psbC (16792966): photosystem II CP43 chlorophyll apoprotein [K02705]
psbI (16792976): photosystem II protein I [K02710]
psbK (16792964): photosystem II protein K [K02712]
psbM (16792897): photosystem II protein M [K02714]
125537154: photosystem II oxygen-evolving enhancer protein 1 [K02716]
125537394: photosystem II oxygen-evolving enhancer protein 2 [K02717]
PPL1 (125550123): photosystem II oxygen-evolving enhancer protein 2 [K02717]
125523922: photosystem II PsbW protein [K02721]
125544966: photosystem II PsbW protein [K02721]
125520089: photosystem II PsbY protein [K02723]
PSBY (125525673): photosystem II PsbY protein [K02723]
psbZ (16792971): photosystem II protein Z [K02724]
125512913: photosystem II 10kDa protein [K03541]
125537419: photosystem II 10kDa protein [K03541]
NPQ4 (125545392): photosystem II 22kDa protein [K03542]
125544032: V-type H+-transporting ATPase 21kDa proteolipid subunit [K03661]
petN (16792898): cytochrome b6/f complex subunit VIII [K03689]
125523010: external alternative NAD(P)H-ubiquinone oxidoreductase B3, mitochondrial-like [K03885; EC 1.6.5.9]
NDB1 (125524000): external alternative NAD(P)H-ubiquinone oxidoreductase B1, mitochondrial-like [K03885; EC 1.6.5.9]
125525064: external alternative NAD(P)H-ubiquinone oxidoreductase B1, mitochondrial-like [K03885; EC 1.6.5.9]
125531069: external alternative NAD(P)H-ubiquinone oxidoreductase B2, mitochondrial-like [K03885; EC 1.6.5.9]
125541364: internal alternative NAD(P)H-ubiquinone oxidoreductase A1, mitochondrial-like [K03885; EC 1.6.5.9]
125545190: internal alternative NAD(P)H-ubiquinone oxidoreductase A1, mitochondrial-like [K03885; EC 1.6.5.9]
125548100: external alternative NAD(P)H-ubiquinone oxidoreductase B3, mitochondrial-like [K03885; EC 1.6.5.9]
FRO1 (125536487): NADH dehydrogenase (ubiquinone) Fe-S protein 4 [K03937]
125520920: NADH dehydrogenase (ubiquinone) Fe-S protein 5 [K03938]
125521882: NADH dehydrogenase (ubiquinone) Fe-S protein 6 [K03939]
125537862: NADH dehydrogenase (ubiquinone) 1 alpha subcomplex subunit 2 [K03946]
125551913: NADH dehydrogenase (ubiquinone) 1 alpha subcomplex subunit 5 [K03949]
125551980: NADH dehydrogenase (ubiquinone) 1 alpha subcomplex subunit 8 [K03952]
125515428: NADH dehydrogenase (ubiquinone) 1 alpha subcomplex subunit 9 [K03953]
MTACP-1 (125550710): acyl carrier protein 1, mitochondrial [K03955]
125511320: NADH dehydrogenase (ubiquinone) 1 beta subcomplex subunit 7 [K03963]
CIB22 (125522274): NADH dehydrogenase (ubiquinone) 1 beta subcomplex subunit 9 [K03965]
125544538: GPI-anchor transamidase subunit GAA1 [K05289]
LOC125513376 (125513376): GPI-anchor transamidase subunit K [K05290]
LOC125545657 (125545657): GPI-anchor transamidase subunit K [K05290]
125545631: GPI-anchor transamidase subunit S [K05291]
125551121: GPI transamidase component PIG-T-like [K05292]
CYTC-2 (125548936): cytochrome c [K08738]
PNSL2 (125513449): photosystem II oxygen-evolving enhancer protein 3 [K08901]
125527565: photosystem II oxygen-evolving enhancer protein 3 [K08901]
125529418: photosystem II oxygen-evolving enhancer protein 3 [K08901]
125535943: photosystem II oxygen-evolving enhancer protein 3 [K08901]
125536765: photosystem II oxygen-evolving enhancer protein 3 [K08901]
125536771: photosystem II oxygen-evolving enhancer protein 3 [K08901]
125539113: photosystem II oxygen-evolving enhancer protein 3 [K08901]
125551818: photosystem II Psb27 protein [K08902]
PSB27 (125551820): photosystem II Psb27 protein [K08902]
125545255: photosystem II 13kDa protein [K08903]
125553048: photosystem II 13kDa protein [K08903]
PSAG (125509735): photosystem I subunit V [K08905]
CYTC6A (125536577): cytochrome c6 [K08906]
LHCA1 (125519908): light-harvesting complex I chlorophyll a/b binding protein 1 [K08907]
125507070: light-harvesting complex I chlorophyll a/b binding protein 2 [K08908]
125509346: light-harvesting complex I chlorophyll a/b binding protein 2 [K08908]
125509347: light-harvesting complex I chlorophyll a/b binding protein 2 [K08908]
LHCA2 (125536518): light-harvesting complex I chlorophyll a/b binding protein 2 [K08908]
LHCA3 (125512178): light-harvesting complex I chlorophyll a/b binding protein 3 [K08909]
LHCA4 (125509516): light-harvesting complex I chlorophyll a/b binding protein 4 [K08910]
LHCA5 (125514741): light-harvesting complex I chlorophyll a/b binding protein 5 [K08911]
125510348: light-harvesting complex II chlorophyll a/b binding protein 1 [K08912]
125511037: light-harvesting complex II chlorophyll a/b binding protein 1 [K08912]
125511038: light-harvesting complex II chlorophyll a/b binding protein 1 [K08912]
125512348: light-harvesting complex II chlorophyll a/b binding protein 1 [K08912]
125512885: light-harvesting complex II chlorophyll a/b binding protein 1 [K08912]
125514768: light-harvesting complex II chlorophyll a/b binding protein 1 [K08912]
125515922: light-harvesting complex II chlorophyll a/b binding protein 1 [K08912]
125521060: light-harvesting complex II chlorophyll a/b binding protein 1 [K08912]
125523559: light-harvesting complex II chlorophyll a/b binding protein 1 [K08912]
125524757: light-harvesting complex II chlorophyll a/b binding protein 1 [K08912]
125526605: light-harvesting complex II chlorophyll a/b binding protein 1 [K08912]
125527112: light-harvesting complex II chlorophyll a/b binding protein 1 [K08912]
125527409: light-harvesting complex II chlorophyll a/b binding protein 1 [K08912]
125529371: light-harvesting complex II chlorophyll a/b binding protein 1 [K08912]
125529437: light-harvesting complex II chlorophyll a/b binding protein 1 [K08912]
125529564: light-harvesting complex II chlorophyll a/b binding protein 1 [K08912]
125530469: light-harvesting complex II chlorophyll a/b binding protein 1 [K08912]
125510123: light-harvesting complex II chlorophyll a/b binding protein 2 [K08913]
LHCB3 (125531090): light-harvesting complex II chlorophyll a/b binding protein 3 [K08914]
125536639: light-harvesting complex II chlorophyll a/b binding protein 3 [K08914]
125536698: light-harvesting complex II chlorophyll a/b binding protein 4 [K08915]
125550730: light-harvesting complex II chlorophyll a/b binding protein 5 [K08916]
LHCB5 (125550742): light-harvesting complex II chlorophyll a/b binding protein 5 [K08916]
LHCB6 (125538660): light-harvesting complex II chlorophyll a/b binding protein 6 [K08917]
125512392: fatty acid desaturase DES2-like [K10256; EC 1.14.19.6, 1.14.19.22]
125512434: fatty acid desaturase DES2-like [K10256; EC 1.14.19.6, 1.14.19.22]
FAD2 (125514359): fatty acid desaturase DES2-like [K10256; EC 1.14.19.6, 1.14.19.22]
125514360: fatty acid desaturase DES2-like [K10256; EC 1.14.19.6, 1.14.19.22]
125511769: NADH dehydrogenase (ubiquinone) 1 alpha subcomplex subunit 12 [K11352]
LOC125552674 (125552674): NADH dehydrogenase (ubiquinone) 1 alpha subcomplex subunit 13 [K11353]
125508981: light-harvesting complex II chlorophyll a/b binding protein 7 [K14172]
PSAO (125536082): photosystem I subunit PsaO [K14332]
FUT13 (125508416): alpha-(1,4)-fucosyltransferase [K14412; EC 2.4.1.65]
LOC125525978 (125525978): probable isoprenylcysteine alpha-carbonyl methylesterase ICMEL1 isoform X1 [K15889; EC 3.1.1.-]
LOC125540507 (125540507): probable isoprenylcysteine alpha-carbonyl methylesterase ICME [K15889; EC 3.1.1.-]
125540729: probable isoprenylcysteine alpha-carbonyl methylesterase ICME [K15889; EC 3.1.1.-]
LOC125544230 (125544230): probable isoprenylcysteine alpha-carbonyl methylesterase ICMEL2 isoform X1 [K15889; EC 3.1.1.-]
125527692: membrane-bound O-acyltransferase gup1-like [K25162]
LOC125548683 (125548683): membrane-bound O-acyltransferase gup1-like [K25162]
125508350: O-methyltransferase 1, chloroplastic-like [K29202; EC 2.1.1.4]
125537886: O-methyltransferase 1, chloroplastic-like isoform X1 [K29202; EC 2.1.1.4]

Modules complete in this genome
Lysine biosynthesis, DAP aminotransferase pathway, aspartate => lysine (M00527)
Tocopherol/tocotorienol biosynthesis, homogentisate + phytyl/geranylgeranyl-PP => tocopherol/tocotorienol (M00112)
Jasmonic acid biosynthesis (M00113)
Valine/isoleucine biosynthesis, pyruvate => valine / 2-oxobutanoate => isoleucine (M00019)
Serine biosynthesis, glycerate-3P => serine (M00020)
Cysteine biosynthesis, serine => cysteine (M00021)
Shikimate pathway, phosphoenolpyruvate + erythrose-4P => chorismate (M00022)
Tryptophan biosynthesis, chorismate => tryptophan (M00023)
Riboflavin biosynthesis, plants and bacteria, GTP => riboflavin/FMN/FAD (M00125)
Tetrahydrofolate biosynthesis, GTP => THF (M00126)
Ethylene biosynthesis, methionine => ethylene (M00368)
C10-C20 isoprenoid biosynthesis, bacteria (M00364)
C10-C20 isoprenoid biosynthesis, plants (M00366)
Histidine biosynthesis, PRPP => histidine (M00026)
Ornithine biosynthesis, glutamate => ornithine (M00028)
Pyrimidine degradation, uracil => beta-alanine, thymine => 3-aminoisobutanoate (M00046)
De novo purine biosynthesis, PRPP + glutamine => IMP (M00048)
Adenine ribonucleotide biosynthesis, IMP => ADP,ATP (M00049)
Guanine ribonucleotide biosynthesis, IMP => GDP,GTP (M00050)
Pyrimidine ribonucleotide biosynthesis, UMP => UDP/UTP,CDP/CTP (M00052)
Inositol phosphate metabolism, Ins(1,3,4)P3 => phytate (M00132)
Deoxyribonucleotide biosynthesis, ADP/GDP/CDP/UDP => dATP/dGTP/dCTP/dUTP (M00053)
Methionine salvage pathway (M00034)
Tyrosine biosynthesis, chorismate => arogenate => tyrosine (M00040)
beta-Oxidation, acyl-CoA synthesis (M00086)
Flavanone biosynthesis, phenylalanine => naringenin (M00137)
Flavonoid biosynthesis, naringenin => pelargonidin (M00138)
N-glycan precursor biosynthesis (M00055)
Monolignol biosynthesis, phenylalanine/tyrosine => monolignol (M00039)
Tyrosine degradation, tyrosine => homogentisate (M00044)
NADH dehydrogenase (ubiquinone) Fe-S protein/flavoprotein complex, mitochondria (M00143)
NAD(P)H:quinone oxidoreductase, chloroplasts and cyanobacteria (M00145)
Succinate dehydrogenase (ubiquinone) (M00148)
Citrate cycle, first carbon oxidation, oxaloacetate => 2-oxoglutarate (M00010)
Citrate cycle, second carbon oxidation, 2-oxoglutarate => oxaloacetate (M00011)
Glyoxylate cycle (M00012)
Glycolysis, core module involving three-carbon compounds (M00002)
Gluconeogenesis, oxaloacetate => fructose-6P (M00003)
Pentose phosphate pathway (Pentose phosphate cycle) (M00004)
PRPP biosynthesis, ribose-5P => PRPP (M00005)
Pentose phosphate pathway, oxidative phase, glucose-6P => ribulose-5P (M00006)
Glycolysis (Embden-Meyerhof pathway), glucose => pyruvate (M00001)
Abscisic acid biosynthesis, plants, 9'-cis-neoxanthin/9-cis-violaxanthin => abscisic acid (M00372)
Ascorbate biosynthesis, plants, fructose-6P => ascorbate (M00114)
NAD biosynthesis, aspartate => quinolinate => NAD (M00115)
Glutathione biosynthesis, glutamate => glutathione (M00118)
Fatty acid elongation in endoplasmic reticulum (M00415)
Pentose phosphate pathway, non-oxidative phase, fructose-6P => ribose-5P (M00007)
Citrate cycle (TCA cycle, Krebs cycle) (M00009)
Cyanogenic glycoside biosynthesis, tyrosine => dhurrin (M00369)
Proline biosynthesis, glutamate => proline (M00015)
Methionine biosynthesis, aspartate => homoserine => methionine (M00017)
Threonine biosynthesis, aspartate => homoserine => threonine (M00018)
Coenzyme A biosynthesis, pantothenate => CoA (M00120)
Heme biosynthesis, plants and bacteria, glutamate => heme (M00121)
Biotin biosynthesis, pimeloyl-ACP/CoA => biotin (M00123)
C5 isoprenoid biosynthesis, mevalonate pathway (M00095)
C5 isoprenoid biosynthesis, non-mevalonate pathway (M00096)
Lycopene biosynthesis, geranylgeranyl-PP => lycopene (M00097)
Acylglycerol degradation (M00098)
Sphingosine biosynthesis (M00099)
Sphingosine degradation (M00100)
C4-dicarboxylic acid cycle, NADP - malic enzyme type (M00172)
UDP-Glc biosynthesis, Glc => UDP-Glc (M00549)
Betaine biosynthesis, choline => betaine (M00555)
Glycine cleavage system (M00621)
Assimilatory nitrate reduction, nitrate => ammonia (M00531)
Photorespiration (M00532)
N-glycosylation by oligosaccharyltransferase (M00072)
N-glycan precursor trimming (M00073)
Isoleucine biosynthesis, threonine => 2-oxobutanoate => isoleucine (M00570)
Leucine biosynthesis, 2-oxoisovalerate => 2-oxoisocaproate (M00432)
Pectin degradation (M00081)
Fatty acid biosynthesis, initiation (M00082)
Fatty acid biosynthesis, elongation (M00083)
CAM (Crassulacean acid metabolism), dark (M00168)
Pyruvate oxidation, pyruvate => acetyl-CoA (M00307)
beta-Oxidation (M00087)
Triacylglycerol biosynthesis (M00089)
Phosphatidylethanolamine (PE) biosynthesis, ethanolamine => PE (M00092)
Ceramide biosynthesis (M00094)
Photosystem I (M00163)
Reductive pentose phosphate cycle (Calvin cycle) (M00165)
CAM (Crassulacean acid metabolism), light (M00169)
Arginine biosynthesis, ornithine => arginine (M00844)
Glycogen biosynthesis, glucose-1P => glycogen/starch (M00854)
Lipoic acid biosynthesis, plants and bacteria, octanoyl-ACP => dihydrolipoyl-E2/H (M00881)
Lipoic acid biosynthesis, eukaryotes, octanoyl-ACP => dihydrolipoyl-H (M00882)
Molybdenum cofactor biosynthesis, GTP => molybdenum cofactor (M00880)
UDP-GlcNAc biosynthesis, eukaryotes, Fru-6P => UDP-GlcNAc (M00892)
Phenylalanine biosynthesis, chorismate => arogenate => phenylalanine (M00910)
Pyrimidine deoxyribonucleotide biosynthesis, UDP => dTTP (M00938)
Proline degradation, proline => glutamate (M00970)
Proline metabolism (M00972)
Phytosterol biosynthesis, squalene 2,3-epoxide => campesterol/sitosterol (M00917)
Phylloquinone biosynthesis, chorismate (+ phytyl-PP) => phylloquinol (M00932)
Plastoquinone biosynthesis, homogentisate + solanesyl-PP => plastoquinol (M00933)
Mugineic acid biosynthesis, methionine => 3-epihydroxymugineic acid (M00953)
Pyridoxal phosphate biosynthesis, R5P + glyceraldehyde-3P + glutamine => pyridoxal-P (M00916)
Thiamine biosynthesis, plants, AIR (+ NAD+) => TMP/thiamine/TPP (M00897)
Thiamine salvage pathway, HMP/HET => TMP (M00899)
Melatonin biosynthesis, plants, tryptophan => serotonin => melatonin (M00936)
Gibberellin A4/A1 biosynthesis, plants, GA12/GA53 => GA4/GA1 (M00928)
UDP-L-Ara biosynthesis, L-Ala => UDP-L-Ala (M00998)
GDP-L-Fuc biosynthesis, GDP-Man => GDP-L-Fuc (M01016)
UDP-Xyl/L-Ara biosynthesis, UDP-Glc => UDP-Xyl => UDP-L-Ala (M00997)
UDP-GlcA/GalA biosynthesis, UDP-Glc => UDP-GlcA => UDP-GalA (M00999)
UDP-L-Rha biosynthesis, UDP-Glc => UDP-L-Rha (M01021)
Xanthophyll cycle (M01046)
UDP-GlcNAc biosynthesis, GlcNAc => UDP-GlcNAc (M01003)
GDP-Man biosynthesis, Man => GDP-Man (M01015)
Assimilatory sulfate reduction, plants, sulfate => H2S (M00987)
Zeaxanthin biosynthesis, lycopene => beta-carotene => zeaxanthin (M01045)
GDP-L-Fuc biosynthesis, L-Fuc => GDP-L-Fuc (M01001)
GDP-Man biosynthesis, Fru-6P => GDP-Man (M01000)

Related pathways
Glycolysis / Gluconeogenesis; Citrate cycle (TCA cycle); Pentose phosphate pathway; Pentose and glucuronate interconversions; Fructose and mannose metabolism; Galactose metabolism; Ascorbate and aldarate metabolism; Fatty acid biosynthesis; Fatty acid elongation; Fatty acid degradation; Cutin, suberine and wax biosynthesis; Steroid biosynthesis; Ubiquinone and other terpenoid-quinone biosynthesis; Oxidative phosphorylation; Photosynthesis; Photosynthesis - antenna proteins; Arginine biosynthesis; Purine metabolism; Caffeine metabolism; Pyrimidine metabolism; Alanine, aspartate and glutamate metabolism; Glycine, serine and threonine metabolism; Monobactam biosynthesis; Cysteine and methionine metabolism; Valine, leucine and isoleucine degradation; Valine, leucine and isoleucine biosynthesis; Lysine biosynthesis; Lysine degradation; Arginine and proline metabolism; Histidine metabolism; Tyrosine metabolism; Phenylalanine metabolism; Tryptophan metabolism; Phenylalanine, tyrosine and tryptophan biosynthesis; Benzoxazinoid biosynthesis; beta-Alanine metabolism; Taurine and hypotaurine metabolism; Phosphonate and phosphinate metabolism; Selenocompound metabolism; Cyanoamino acid metabolism; D-Amino acid metabolism; Glutathione metabolism; Starch and sucrose metabolism; N-Glycan biosynthesis; Other glycan degradation; Various types of N-glycan biosynthesis; Other types of O-glycan biosynthesis; Amino sugar and nucleotide sugar metabolism; Glycosaminoglycan degradation; Exopolysaccharide biosynthesis; Glycerolipid metabolism; Inositol phosphate metabolism; Glycosylphosphatidylinositol (GPI)-anchor biosynthesis; Glycerophospholipid metabolism; Ether lipid metabolism; Arachidonic acid metabolism; Linoleic acid metabolism; alpha-Linolenic acid metabolism; Sphingolipid metabolism; Glycosphingolipid biosynthesis - lacto and neolacto series; Glycosphingolipid biosynthesis - globo and isoglobo series; Glycosphingolipid biosynthesis - ganglio series; Pyruvate metabolism; Glyoxylate and dicarboxylate metabolism; Propanoate metabolism; Butanoate metabolism; C5-Branched dibasic acid metabolism; One carbon pool by folate; Carbon fixation in photosynthetic organisms; Thiamine metabolism; Riboflavin metabolism; Vitamin B6 metabolism; Nicotinate and nicotinamide metabolism; Pantothenate and CoA biosynthesis; Biotin metabolism; Lipoic acid metabolism; Folate biosynthesis; Porphyrin metabolism; Terpenoid backbone biosynthesis; Monoterpenoid biosynthesis; Diterpenoid biosynthesis; Brassinosteroid biosynthesis; Carotenoid biosynthesis; Zeatin biosynthesis; Sesquiterpenoid and triterpenoid biosynthesis; Nitrogen metabolism; Sulfur metabolism; Phenylpropanoid biosynthesis; Flavonoid biosynthesis; Anthocyanin biosynthesis; Flavone and flavonol biosynthesis; Isoquinoline alkaloid biosynthesis; Tropane, piperidine and pyridine alkaloid biosynthesis; Betalain biosynthesis; Glucosinolate biosynthesis; Biosynthesis of various plant secondary metabolites; Biosynthesis of unsaturated fatty acids
